L-threonine degradation II in an organism or community that the file does not name
Subsystem of akk_GCF_018847135.1 (Zhangjyfree/fast-mic-manuscript), a genome-scale metabolic model of an organism or community that the file does not name. It holds 3 reactions and 2 genes.

- Acetyl-CoA + Glycine <-> CoA + 2-Amino-acetoacetate in the cytosol. Acetyl-CoA:glycine C-acetyltransferase (EC 2.3.1.29), encoded by NZ_CP072025_1_90.
- Acetyl-CoA + Glycine <-> CoA + L-2-Amino-acetoacetate in the cytosol. Acetyl-CoA:glycine C-acetyltransferase (EC 2.3.1.29), encoded by NZ_CP072025_1_90.
- NAD + L-Threonine -> H+ + NADH + L-2-Amino-acetoacetate in the cytosol. L-Threonine:NAD+ oxidoreductase (EC 1.1.1.103), encoded by NZ_CP072025_1_274.

Genes: NZ_CP072025_1_90, NZ_CP072025_1_274